Chloroalkane and chloroalkene degradation in Parvularcula bermudensis (strain ATCC BAA-594 / HTCC2503 / KCTC 12087)
Subsystem of Path2Models BMID000000141572, a genome-scale metabolic model of Parvularcula bermudensis (strain ATCC BAA-594 / HTCC2503 / KCTC 12087). It holds 9 reactions and 4 genes.
The model assigns no subsystems; reactions are grouped by the KEGG pathway of their KEGG reaction, so a group may be only a fragment of its pathway. Arrows are two-way because the pipeline did not curate directions.

1. trans-1,3-Dichloropropene chlorohydrolase, EC 3.8.1.5
   H2O + (E)-1,3-dichloropropene ⇌ H(+) + Cl(-) + 3-chloroprop-2-en-1-ol  (intracellular)
   Genes: PB2503_06912

2. trans-3-Chloro-2-propene-1-ol:NAD+ oxidoreductase, EC 1.1.1.1
   H(+) + NADH(2-) + trans-3-Chloroallyl aldehyde ⇌ 3-chloroprop-2-en-1-ol + NAD(+)  (intracellular)
   Genes: PB2503_03837

3. cis-3-chloro-2-propene-1-ol:NAD+ oxidoreductase, EC 1.1.1.1
   H(+) + NADH(2-) + cis-3-Chloroallyl aldehyde ⇌ cis-3-chloroprop-2-en-1-ol + NAD(+)  (intracellular)
   Genes: PB2503_03837

4. cis-1,3-Dichloropropene chlorohydrolase, EC 3.8.1.5
   H2O + (Z)-1,3-dichloropropene ⇌ H(+) + Cl(-) + cis-3-chloroprop-2-en-1-ol  (intracellular)
   Genes: PB2503_06912

5. 1,2-Dichloroethane halidohydrolase, EC 3.8.1.5
   H2O + 1,2-dichloroethane ⇌ H(+) + 2-chloroethanol + Cl(-)  (intracellular)
   Genes: PB2503_06912 or MetaCyc_GI0G_1290_MONOMER

6. toluene dioxygenase, EC 1.14.12.11
   4 H(+) + 3 Cl(-) + glyoxylate + NAD(+) ⇌ H(+) + NADH(2-) + trichloroethene + H2O + dioxygen  (intracellular)
   Genes: PB2503_11479

7. toluene dioxygenase, EC 1.14.12.11
   5 H(+) + 2 formate + 3 Cl(-) + NAD(+) ⇌ H(+) + NADH(2-) + trichloroethene + 2 H2O + dioxygen  (intracellular)
   Genes: PB2503_11479

8. Chloroacetaldehyde:NAD+ oxidoreductase, EC 1.2.1.-, 1.2.1.3
   2 H(+) + NADH(2-) + chloroacetate ⇌ chloroacetaldehyde + H2O + NAD(+)  (intracellular)

9. Chloroacetic acid halidohydrolase, EC 3.8.1.10, 3.8.1.2, 3.8.1.3, 3.8.1.9
   H(+) + glycolate + Cl(-) ⇌ chloroacetate + H2O  (intracellular)